bin_066 (David-Lee86/min-com-choc): ppGpp biosynthesis
Organism: an organism or community that the file does not name
6 reactions and 9 genes.

reaction | equation | compartment | EC | gene rule | PMID
ATP:nucleoside-diphosphate phosphatransferase | ATP + GDP → ADP + GTP | cytosol | - | bin_066_contig18_256730_257167_- | -
GDP diphosphokinase | ATP + GDP → AMP + ppGpp + H+ | cytosol | - | (bin_066_contig15_3605_4297_-) or (bin_066_contig6_15631_15828_-) or (bin_066_contig6_15368_15643_-) or (bin_066_contig15_4294_4839_-) or (bin_066_contig15_4841_5839_-) | -
guanosine-3',5'-bis(diphosphate) 3'-diphosphatase | ppGpp + H2O → diphosphate + GDP | cytosol | - | (bin_066_contig15_3605_4297_-) or (bin_066_contig6_15631_15828_-) or (bin_066_contig6_15368_15643_-) or (bin_066_contig15_4294_4839_-) or (bin_066_contig15_4841_5839_-) | -
ATP:GTP 3'-pyrophosphotransferase | ATP + GTP → pppGpp + AMP + H+ | cytosol | - | (bin_066_contig15_3605_4297_-) or (bin_066_contig6_15631_15828_-) or (bin_066_contig6_15368_15643_-) or (bin_066_contig15_4294_4839_-) or (bin_066_contig15_4841_5839_-) | -
guanosine-3',5'-bis(diphosphate) 3'-diphosphatase | pppGpp + H2O → GTP + diphosphate | cytosol | - | (bin_066_contig15_3605_4297_-) or (bin_066_contig6_15631_15828_-) or (bin_066_contig6_15368_15643_-) or (bin_066_contig15_4294_4839_-) or (bin_066_contig15_4841_5839_-) | -
Guanosine 3'-diphosphate 5'-triphosphate 5'-phosphohydrolase | H2O + pppGpp → H+ + phosphate + ppGpp | cytosol | - | (bin_066_contig20_541078_542028_+) or (bin_066_contig17_14670_15605_+) or (bin_066_contig20_537385_538911_+) | -

Genes: bin_066_contig18_256730_257167_-, bin_066_contig15_3605_4297_-, bin_066_contig6_15631_15828_-, bin_066_contig6_15368_15643_-, bin_066_contig15_4294_4839_-, bin_066_contig15_4841_5839_-, bin_066_contig20_541078_542028_+, bin_066_contig17_14670_15605_+, bin_066_contig20_537385_538911_+